Nucleotide interconversion in Lactiplantibacillus plantarum WCFS1
Subsystem of Lactobacillus plantarum WCFS1 (zimmmermann-kogadeeva-group/GEMsembler), a genome-scale metabolic model of Lactiplantibacillus plantarum WCFS1. It holds 16 reactions and 8 genes.
The model file names no subsystems; reactions are grouped by the subsystem or pathway that their identifiers have in BiGG, VMH, KEGG or MetaCyc, so a group may be only a fragment of its pathway.

1. 2,3-Cyclic UMP 3-nucleotidohydrolase (23PDE2), EC 3.1.4.16
   2,3-cyclic UMP(1-) + H2O => 3-UMP(2-) + H+  (cytoplasm)
   Genes: 220668.9.peg.2832

2. 2,3-Cyclic CMP 3-nucleotidohydrolase (23PDE4), EC 3.1.4.16
   2,3-Cyclic CMP + H2O => 3-cmp + H+  (cytoplasm)
   Genes: 220668.9.peg.2832

3. 2,3-Cyclic AMP 3-nucleotidohydrolase (23PDE7), EC 3.1.4.16
   2,3-Cyclic AMP + H2O => 3-AMP(2-) + H+  (cytoplasm)
   Genes: 220668.9.peg.2832

4. 2,3-Cyclic GMP 3-nucleotidohydrolase (23PDE9), EC 3.1.4.16
   2,3-Cyclic GMP + H2O => 3-GMP + H+  (cytoplasm)
   Genes: 220668.9.peg.2832

5. adenylate kinase (dTTP) (ADK10)
   AMP + dTTP <=> ADP + dTDP  (cytoplasm)
   Genes: 220668.9.892_17.peg

6. adenylate kinase (dUTP) (ADK11)
   AMP + dUTP <=> ADP + dUDP  (cytoplasm)
   Genes: 220668.9.892_17.peg

7. ATP:dUMP Phosphotransferase (URIDK3), EC 3.2.1.18
   ATP + dUMP <=> ADP + dUDP  (cytoplasm)
   Genes: 220668.9.peg.1738

8. adenylate kinase (CTP) (ADK5)
   AMP + CTP <=> ADP + CDP  (cytoplasm)
   Genes: 220668.9.892_17.peg

9. adenylate kinase (dATP) (ADK7)
   AMP + dATP <=> ADP + dADP  (cytoplasm)
   Genes: 220668.9.892_17.peg

10. ATP:AMP Phosphotransferase Ec:2.7.4.11 (r0345)
   ATP + dAMP(2-) <=> ADP + dADP  (cytoplasm)
   Genes: 220668.9.peg.892

11. adenylate kinase (dCTP) (ADK8)
   AMP + dCTP <=> ADP + dCDP  (cytoplasm)
   Genes: 220668.9.892_17.peg

12. adenylate kinase (dGTP) (ADK9)
   AMP + dGTP <=> ADP + dGDP  (cytoplasm)
   Genes: 220668.9.892_17.peg

13. ITPcytidine 5-phosphotransferase (CYTDK3), EC 2.7.4.14
   Cytidine + ITP(3-) => CMP + H+ + IDP(3-)  (cytoplasm)
   Genes: 220668.9.peg.1586

14. UTPcytidine 5-phosphotransferase (CYTDK4), EC 2.7.1.48
   Cytidine + UTP => CMP + H+ + UDP  (cytoplasm)
   Genes: 220668.9.peg.1314

15. Uridine triphosphate:AMP phosphotransferase (UTPATPT), EC 2.7.4.10
   AMP + UTP <=> ADP + UDP  (cytoplasm)
   Genes: 220668.9.892_17.peg

16. ATP:Deoxyguanosine 5-Phosphotransferase (r0456), EC 2.7.1.113
   ATP + Deoxyguanosine => ADP + dGMP + H+  (cytoplasm)
   Genes: 220668.9.peg.1121 or 220668.9.peg.857